Amino Acid Metabolism in Blautia obeum ATCC 29174
Subsystem of EMBL GEMs Blautia obeum ATCC 29174, a genome-scale metabolic model of Blautia obeum ATCC 29174. It holds 4 reactions and 4 genes.
The model file names no subsystems; reactions are grouped by the subsystem or pathway that their identifiers have in BiGG, VMH, KEGG or MetaCyc, so a group may be only a fragment of its pathway.

- L-Aspartate 4-semialdehyde + H+ + NADPH + Putrescine → H2O + NADP+ + Carboxyspermidine in the cytosol. Carboxyspermidine dehydrogenase (EC 1.5.1.43), encoded by NQ503_RS15945.
- H+ + Carboxyspermidine → CO2 + Spermidine in the cytosol. Carboxynorspermidine decarboxylase (EC 4.1.1.96), encoded by NQ503_RS15940.
- N2-Acetyl-L-ornithine + L-Glutamate ⇌ N-Acetyl-L-glutamate + Ornithine in the cytosol. Ornithine transacetylase (EC 2.3.1.35), encoded by NQ503_RS02835 or argJ.
- L-Homoserine + O-Phospho-L-serine → O-Phospho-L-homoserine + L-Serine in the cytosol. Phosphoserine:homoserine phosphotransferase, no gene assigned.